Lactobacillus rhamnosus strain R709 (Tjmoutinho/Lactobacillus): Exchange and demand reactions
Organism: Lacticaseibacillus rhamnosus
106 reactions.

Boundary reactions, extracellular, both ways: H+; L-methionine R-oxide; Pb; Glycine; L-alanylglycine; ala-L-Thr-L; ala-L-glu-L; Salicin; Cd2+; GLUM; D-Fructose; Glycerol-3-phosphate; H2O; Cu2+; D-Mannitol; Cys-Gly; GLCN; NH3; hexanesulfonate; Fe2+; Maltose; Glycerol; Gly-Met; Phosphate; L-Methionine; Choline sulfate; Zn2+; Choline; ala-L-asp-L; Sucrose; Melibiose; ethanesulfonate; Dulcose; Taurine; Gly-Phe; D-Serine; L-Serine; Xylose; D-Methionine; N-Acetyl-D-glucosamine; Butyro-betaine; Gly-Cys; Ursin; LACT; XAN; Gly-Gln; Riboflavin; Amylotriose; Sorbitol; D-Alanine; Mg; D-Mannose; Thyminose; Isethionate; butanesulfonate; L-Lysine; BET; Gly-Tyr; fe3; Na+; Mn2+; Co2+; ARSENOBETAINE; L-Methionine S-oxide; Hg2+; Ala-Leu; L-Cysteate; gly-asp-L; D-Glucose; MOPS; TRHL; D-Ribose; crotonobetaine; Sulfoacetate; gly-pro-L; Maltohexaose; Gly-Leu; O2; gly-glu-L; methanesulfonate; Ala-Gln; Uracil; L-Glutamine; met-L-ala-L; gly-asn-L; K+; Ala-His; Thiamin; CELB; L-Inositol; CO2; Ca2+; Spermidine; Sulfate; Nicotinamide ribonucleotide; Heme; Folate; L-Arginine; L-Valine; PAN; Menaquinone 7; L-Isoleucine; ocdca; Cl-; L-Tryptophan.

Boundary reactions, cytosol, both ways: Biomass.